Valine, leucine and isoleucine degradation - Campylobacter jejuni subsp. jejuni 00-6200
KEGG pathway cjw00280
Organism: Campylobacter jejuni subsp. jejuni 00-6200 (Prokaryotes > Bacteria > Campylobacterota > Campylobacter)
Derived from the reference map by orthology, which does not show that the pathway is active here.
Class: Metabolism > Amino acid metabolism

[Reactions]
* L-Leucine <=> 4-Methyl-2-oxopentanoate. L-Leucine + 2-Oxoglutarate <=> 4-Methyl-2-oxopentanoate + L-Glutamate (R01090, EC 2.6.1.42). Catalysed by branched-chain amino acid aminotransferase: PJ18_01295.
* L-Valine <=> 3-Methyl-2-oxobutanoic acid. L-Valine + 2-Oxoglutarate <=> 3-Methyl-2-oxobutanoic acid + L-Glutamate (R01214, EC 2.6.1.42). Catalysed by branched-chain amino acid aminotransferase: PJ18_01295.
* L-Isoleucine <=> (S)-3-Methyl-2-oxopentanoic acid. L-Isoleucine + 2-Oxoglutarate <=> (S)-3-Methyl-2-oxopentanoic acid + L-Glutamate (R02199, EC 2.6.1.42). Catalysed by branched-chain amino acid aminotransferase: PJ18_01295.
